One subsystem of AGORA2 Escherichia coli O104 H4 str 11 4632 C3, a genome-scale metabolic model of Escherichia coli O104 H4 str 11 4632 C3, version 2.01: 13 reactions and 21 genes.

reaction | equation | compartment | EC | gene rule | PMID
S-Alkyl-L-cysteine S-oxide alkyl-sulfenate-lyase | S-Alkyl-L-cysteine S-oxide <-> 2-aminoacrylic acid + Alkyl sulfenate | cytosol | - | WP_001315867.1 or EUMG_RS16765 | -
Adenosine phosphosulfate reductase (Menaquinol) | Menaquinol 8 + Phosphoadenosine phosphosulfate -> 2 H+ + Menaquinone 8 + adenosine 3,5-bismonophosphate(4-) + Sulfite | cytosol | 1.8.4.8 | 1068619.3.1366_12.peg | -
sulfite reductase (NADPH2) | 5 H+ + 3 NADPH + Sulfite -> 3 H2O + Hydrogen sulfide + 3 NADP+ | cytosol | 1.8.1.2 | 1068619.3.1367_14.peg or 1068619.3.1368_15.peg | -
Thiosulfate thiol sulfurtransferase | 2 Reduced glutathione + thiosulfate(2-) <-> Oxidized glutathione + Hydrogen sulfide + Sulfite | cytosol | - | WP_000144575.1 | -
Thiosulfate Sulfurtransferase | hydrogen cyanide + thiosulfate(2-) <-> H+ + Sulfite + thiocyanate | cytosol | 2.8.1.1 | EUMG_RS14815 | -
thiol-containing-reductant:hydroperoxide oxidoreductase | 2 Aryl thiol + Hydroperoxide <-> H2O + alcohol + Oxidized thiol-containing reductant (R-S-S-R) | cytosol | - | WP_001068682.1 | -
S-Methyl-3-phospho-1-thio-D-glycerate phosphohydrolase | H2O + S-Methyl-3-phospho-1-thio-D-glycerate <-> H+ + S-Methyl-1-thio-D-glycerate + phosphate | cytosol | - | EUMG_RS15020 or WP_000032688.1 | -
Sulfoacetaldehyde acetyltransferase | phosphate + Sulfoacetaldehyde -> Acetyl phosphate + H+ + Sulfite | cytosol | 2.3.3.15 | EUMG_RS07645 or WP_001285908.1 | -
Sulfate adenyltransferase | ATP + GTP + H2O + sulfate -> 5-adenylyl sulfate(2-) + GDP + phosphate + Diphosphate | cytosol | 2.7.7.4 | (WP_000372108.1 or EUMG_RS18510) and EUMG_RS18515 | -
Taurine dioxygenase | 2-Oxoglutarate + O2 + Taurine -> Aminoacetaldehyde + CO2 + H+ + Sulfite + Succinate | cytosol | 1.14.11.17 | EUMG_RS07490 | -
FMN-dependent monooxygenase taurine | Reduced FMN + O2 + Taurine -> Aminoacetaldehyde + FMN + H2O + H+ + Sulfite | cytosol | - | WP_000055996.1 or EUMG_RS04575 | -
AMP,sulfite:thioredoxin-disulfide oxidoreductase(adenosine-5-phosphosulfate-forming) | H2O + Phosphoadenosine phosphosulfate + Reduced thioredoxin -> AMP + 2 H+ + phosphate + Sulfite + Oxidized thioredoxin | cytosol | 1.8.4.10 | EUMG_RS18450 and unknown gene | -
Thioredoxin reductase (EC 1.8.1.9) | H+ + NADPH + Oxidized thioredoxin <-> NADP+ + Reduced thioredoxin | cytosol | 1.8.1.9 | EUMG_RS04815 or WP_000537418.1 | -

Genes: WP_001315867.1, EUMG_RS16765, 1068619.3.1366_12.peg, WP_001068682.1, EUMG_RS15020, WP_000032688.1, EUMG_RS18450, EUMG_RS07645, WP_001285908.1, WP_000372108.1, EUMG_RS18510, EUMG_RS18515, 1068619.3.1367_14.peg, 1068619.3.1368_15.peg, EUMG_RS07490, WP_000055996.1, EUMG_RS04575, EUMG_RS14815, EUMG_RS04815, WP_000537418.1, WP_000144575.1

Subsystem: Sulfur metabolism